Phenylalanine metabolism in Streptococcus pneumoniae GA47628
Subsystem of AGORA2 Streptococcus pneumoniae GA47628, a genome-scale metabolic model of Streptococcus pneumoniae GA47628, version 2.01. It holds 11 reactions and 12 genes.

1. 3-deoxy-D-arabino-heptulosonate 7-phosphate synthetase, EC 4.1.2.15
   D-Erythrose 4-phosphate + Water + Phosphoenolpyruvate -> 2-Dehydro-3-deoxy-D-arabino-heptonate 7-phosphate + hydrogenphosphate  (cytosol)
   Genes: unknown gene and (CN60_RS10845 or CN60_RS10850) and unknown gene

2. 3-dehydroquinate synthase, EC 4.2.3.4
   2-Dehydro-3-deoxy-D-arabino-heptonate 7-phosphate -> 3-Dehydroquinate + hydrogenphosphate  (cytosol)
   Genes: CN60_RS09305

3. 3-dehydroquinate dehydratase, irreversible, EC 4.2.1.10
   3-Dehydroquinate -> 3-Dehydroshikimate + Water  (cytosol)
   Genes: CN60_RS09315

4. shikimate dehydrogenase, EC 1.1.1.25
   3-Dehydroshikimate + proton + Nicotinamide adenine dinucleotide phosphate - reduced <-> Nicotinamide adenine dinucleotide phosphate + Shikimate  (cytosol)
   Genes: CN60_RS09310

5. shikimate kinase, EC 2.7.1.71
   ATP + Shikimate -> ADP + proton + Shikimate 5-phosphate  (cytosol)
   Genes: 760843.3.1265_1.peg

6. 3-phosphoshikimate 1-carboxyvinyltransferase, EC 2.5.1.19
   Phosphoenolpyruvate + Shikimate 5-phosphate <-> 5-O-(1-Carboxyvinyl)-3-phosphoshikimate + hydrogenphosphate  (cytosol)
   Genes: 760843.3.1266.peg

7. chorismate synthase, EC 4.2.3.5
   5-O-(1-Carboxyvinyl)-3-phosphoshikimate -> chorismate + hydrogenphosphate  (cytosol)
   Genes: 760843.3.1269.peg

8. chorismate mutase, EC 5.4.99.5
   chorismate -> Prephenate  (cytosol)
   Genes: 760843.3.1239_10.peg

9. L-arogenate:2-oxoglutarate aminotransferase, EC 2.6.1.57
   L-Arogenate + Oxaloacetate <-> L-aspartate + Prephenate  (cytosol)
   Genes: 760843.3.1435_21.peg or 760843.3.39_18.peg

10. prephenate dehydratase, EC 4.2.1.51
   proton + Prephenate -> Carbon dioxide + Water + keto-phenylpyruvate  (cytosol)
   Genes: 760843.3.1264_13.peg

11. Phenylalanine Transaminase, EC 2.6.1.1, 2.6.1.42, 2.6.1.5, 2.6.1.57, 2.6.1.58, 2.6.1.9
   2-Oxoglutarate + L-phenylalanine <-> L-glutamate + keto-phenylpyruvate  (cytosol)
   Genes: 760843.3.1435_21.peg or 760843.3.39_18.peg

Genes: 760843.3.1239_10.peg, 760843.3.1269.peg, CN60_RS10845, CN60_RS10850, CN60_RS09305, CN60_RS09315, 760843.3.1435_21.peg, 760843.3.39_18.peg, 760843.3.1264_13.peg, 760843.3.1266.peg, CN60_RS09310, 760843.3.1265_1.peg